Glycine and Serine Metabolism in Pseudomonas aeruginosa PAO1
Subsystem of paer (cdanielmachado/carveme), a genome-scale metabolic model of Pseudomonas aeruginosa PAO1. It holds 11 reactions and 21 genes.
The model file names no subsystems; reactions are grouped by the subsystem or pathway that their identifiers have in BiGG, VMH, KEGG or MetaCyc, so a group may be only a fragment of its pathway.

1. D-serine dehydrogenase (DSERDHr)
   Nicotinamide adenine dinucleotide phosphate + D-Serine <=> 2-Aminomalonate semialdehyde + H+ + Nicotinamide adenine dinucleotide phosphate - reduced  (cytosol)
   Genes: PA4907

2. L-serine dehydrogenase (LSERDHr), EC 1.1.1.276
   Nicotinamide adenine dinucleotide phosphate + L-Serine <=> 2-Aminomalonate semialdehyde + H+ + Nicotinamide adenine dinucleotide phosphate - reduced  (cytosol)
   Genes: PA3173 or PA4907

3. Glycerate kinase (GLYCK2), EC 2.7.1.31
   ATP + (R)-Glycerate => D-Glycerate 2-phosphate + ADP + H+  (cytosol)
   Genes: PA1499

4. Phosphoglycerate dehydrogenase (PGCD), EC 1.1.1.95
   3-Phospho-D-glycerate + Nicotinamide adenine dinucleotide => 3-Phosphohydroxypyruvate + H+ + Nicotinamide adenine dinucleotide - reduced  (cytosol)
   Genes: serA

5. Phosphoserine transaminase (PSERT), EC 2.6.1.52
   3-Phosphohydroxypyruvate + L-Glutamate => 2-Oxoglutarate + O-Phospho-L-serine  (cytosol)
   Genes: serC

6. Phosphoserine phosphatase (L-serine) (PSP_L), EC 3.1.3.3
   H2O + O-Phospho-L-serine => Phosphate + L-Serine  (cytosol)
   Genes: PA1089 or PA1143 or PA4960 or PA5177 or PA5547

7. Glycine hydroxymethyltransferase, reversible (GHMT2r), EC 2.1.2.1
   L-Serine + 5,6,7,8-Tetrahydrofolate <=> Glycine + H2O + 5,10-Methylenetetrahydrofolate  (cytosol)
   Genes: glyA3 or glyA1

8. Glycine C-acetyltransferase (GLYAT), EC 2.3.1.37
   Acetyl-CoA + Glycine <=> L-2-Amino-3-oxobutanoate + Coenzyme A  (cytosol)

9. L-serine deaminase (SERD_L), EC 4.3.1.19
   L-Serine => Ammonium + Pyruvate  (cytosol)
   Genes: PA0851 or sdaA or sdaB

10. Sarcosine oxidase (SARCOX), EC 1.5.3.1
   H2O + O2 + Sarcosine => Formaldehyde + Glycine + Hydrogen peroxide  (cytosol)
   Genes: PA4548 or (soxB and soxD and soxA and soxG)

11. D-serine deaminase (SERD_D), EC 4.3.1.18
   D-Serine => Ammonium + Pyruvate  (cytosol)
   Genes: dsdA

Genes: PA4907, glyA3, glyA1, PA1499, PA3173, serA, serC, PA1089, PA1143, PA4960, PA5177, PA5547, PA4548, soxB, soxD, soxA, soxG, dsdA, PA0851, sdaA, sdaB